One subsystem of AGORA2 Streptococcus mutans R221, a genome-scale metabolic model of Streptococcus mutans R221, version 2.01: 18 reactions and 3 genes.

- L-alanyl-L-aspartate + Water <-> L-alanine + L-aspartate in the cytosol. Hydrolysis of L-alanyl-L-aspartate (EC 3.4.11.23), encoded by (SMU107_RS08105 or I6L88_RS01955 [WP_002264842.1]) or SMU107_RS01215.
- L-alanyl-L-glutamine + Water <-> L-alanine + L-glutamine in the cytosol. Hydrolysis of L-alanyl-L-glutamine (EC 3.4.11.23), encoded by (SMU107_RS08105 or I6L88_RS01955 [WP_002264842.1]) or SMU107_RS01215.
- L-alanyl-L-glutamate + Water <-> L-alanine + L-glutamate in the cytosol. Hydrolysis of L-alanyl-L-glutamate (EC 3.4.11.23), encoded by (I6L88_RS01955 [WP_002264842.1] or SMU107_RS08105) or SMU107_RS01215.
- L-alanylglycine + Water <-> L-alanine + Glycine in the cytosol. Hydrolysis of L-alanylglycine (EC 3.4.11.23), encoded by (SMU107_RS08105 or I6L88_RS01955 [WP_002264842.1]) or SMU107_RS01215.
- L-alanyl-L-histidine + Water <-> L-alanine + L-histidine in the cytosol. Hydrolysis of L-alanyl-L-histidine (EC 3.4.11.23), encoded by (I6L88_RS01955 [WP_002264842.1] or SMU107_RS08105) or SMU107_RS01215.
- L-alanyl-L-leucine + Water <-> L-alanine + L-leucine in the cytosol. Hydrolysis of L-alanyl-L-leucine (EC 3.4.11.23), encoded by (SMU107_RS08105 or I6L88_RS01955 [WP_002264842.1]) or SMU107_RS01215.
- L-alanyl-L-threonine + Water <-> L-alanine + L-threonine in the cytosol. Hydrolysis of L-alanyl-L-threonine (EC 3.4.11.23), encoded by (SMU107_RS08105 or I6L88_RS01955 [WP_002264842.1]) or SMU107_RS01215.
- Water + L-methionyl-L-alanine <-> L-alanine + L-methionine in the cytosol. Hydrolysis of L-methionyl-L-alanine (EC 3.4.11.23), encoded by (I6L88_RS01955 [WP_002264842.1] or SMU107_RS08105) or SMU107_RS01215.
- Glycyl-L-methionine + Water <-> Glycine + L-methionine in the cytosol. Hydrolysis of Glycyl-L-methionine (EC 3.4.11.23), encoded by (I6L88_RS01955 [WP_002264842.1] or SMU107_RS08105) or SMU107_RS01215.
- Glycyl-L-asparagine + Water <-> L-asparagine + Glycine in the cytosol. Hydrolysis of Glycyl-L-asparagine (EC 3.4.11.23), encoded by (I6L88_RS01955 [WP_002264842.1] or SMU107_RS08105) or SMU107_RS01215.
- Glycyl-L-aspartate + Water <-> L-aspartate + Glycine in the cytosol. Hydrolysis of Glycyl-L-aspartate (EC 3.4.11.23), encoded by (SMU107_RS08105 or I6L88_RS01955 [WP_002264842.1]) or SMU107_RS01215.
- Glycyl-L-glutamine + Water <-> L-glutamine + Glycine in the cytosol. Hydrolysis of Glycyl-L-glutamine (EC 3.4.11.23), encoded by (SMU107_RS08105 or I6L88_RS01955 [WP_002264842.1]) or SMU107_RS01215.
- Glycyl-L-glutamate + Water <-> L-glutamate + Glycine in the cytosol. Hydrolysis of Glycyl-L-glutamate (EC 3.4.11.23), encoded by (I6L88_RS01955 [WP_002264842.1] or SMU107_RS08105) or SMU107_RS01215.
- Glycylleucine + Water <-> Glycine + L-leucine in the cytosol. Hydrolysis of Glycylleucine (EC 3.4.11.2), encoded by (I6L88_RS01955 [WP_002264842.1] or SMU107_RS08105) or SMU107_RS01215.
- Glycylphenylalanine + Water <-> Glycine + L-phenylalanine in the cytosol. Hydrolysis of Glycylphenylalanine (EC 3.4.11.2), encoded by (I6L88_RS01955 [WP_002264842.1] or SMU107_RS08105) or SMU107_RS01215.
- Glycylproline + Water <-> Glycine + L-proline in the cytosol. Hydrolysis of Prolylglycine (EC 3.4.13.18), encoded by (I6L88_RS01955 [WP_002264842.1] or SMU107_RS08105) or SMU107_RS01215.
- Glycyl-L-tyrosine + Water <-> Glycine + L-tyrosine in the cytosol. Hydrolysis of Glycyl-L-tyrosine (EC 3.4.11.23), encoded by (SMU107_RS08105 or I6L88_RS01955 [WP_002264842.1]) or SMU107_RS01215.
- Gly-Cys + Water -> L-cysteine + Glycine in the cytosol. Gly-Cys aminopeptidase, encoded by (SMU107_RS08105 or I6L88_RS01955 [WP_002264842.1]) or SMU107_RS01215.

Subsystem: Peptide metabolism